Rhodosporidium toruloides-GEM_v1.3.0 (ranaabarghout/kinGEMs): Phosphatidylinositol signaling system
Organism: Rhodotorula toruloides NP11
5 reactions and 2 genes.
The model file names no subsystems; reactions are grouped by the subsystem or pathway that their identifiers have in BiGG, VMH, KEGG or MetaCyc, so a group may be only a fragment of its pathway.

1. inositol-1,4,5-triphosphate 6-kinase, nucleus, EC 2.7.1.151
   1D-myo-inositol 1,4,5-trisphosphate + ATP + H+ => 1D-myo-inositol 1,4,5,6-tetrakisphosphate + ADP  (nucleus)
   Genes: RHTO_06284
   Note: Included by getModelFromHomology

2. inositol-1,4,5,6- tetrakisphosphate 3-kinase, nucleus, EC 2.7.1.151
   1D-myo-inositol 1,4,5,6-tetrakisphosphate + ATP + H+ => ADP + myo-inositol 1,3,4,5,6-pentakisphosphate  (nucleus)
   Genes: RHTO_06284
   Note: Included by getModelFromHomology

3. inositol-1,4,5-trisphosphate 3-kinase, nucleus, EC 2.7.1.151
   1D-myo-inositol 1,4,5-trisphosphate + ATP + H+ => 1D-myo-inositol 1,3,4,5-tetrakisphosphate + ADP  (nucleus)
   Genes: RHTO_06284
   Note: Included by getModelFromHomology

4. inositol-1,3,4,5-triphosphate 6-kinase, nucleus, EC 2.7.1.151
   1D-myo-inositol 1,3,4,5-tetrakisphosphate + ATP + H+ => ADP + myo-inositol 1,3,4,5,6-pentakisphosphate  (nucleus)
   Genes: RHTO_06284
   Note: Included by getModelFromHomology

5. myo-inositol 1-phosphatase, EC 3.1.3.25
   1D-myo-inositol 1-phosphate + H2O => myo-inositol + phosphate  (cytoplasm)
   Genes: RHTO_05640
   Note: Included by getModelFromHomology

Genes: RHTO_06284, RHTO_05640